Model Exported from COBRA Toolbox (Chao-NNU/Pan-genome-sacle-metabolic-model-of-Aspergillus): Reactions with no subsystem (part 3 of 7)
Organism: Aspergillus fumigatus
1224 reactions and 545 genes.

- ATP(4-) + glycine zwitterion + TRNA(Gly) → AMP(2-) + Gly-tRNA(Gly) + diphosphate(3-) in the cytosol. glycine:tRNA(Gly) ligase (AMP-forming) (6.1.1.14), encoded by KAK9659213.1.
- ATP(4-) + glycine zwitterion + 5-phospho-beta-D-ribosylaminium(1-) → ADP(3-) + N(1)-(5-phospho-D-ribosyl)glycinamide(1-) + H+ + hydrogenphosphate in the cytosol. 5-Phospho-D-ribosylamine:glycine ligase (ADP-forming) (6.3.4.13), encoded by KAK9643459.1.
- 10-formyltetrahydrofolate(2-) + N(1)-(5-phospho-D-ribosyl)glycinamide(1-) → N(2)-formyl-N(1)-(5-phospho-D-ribosyl)glycinamide(2-) + H+ + (6S)-5,6,7,8-tetrahydrofolate in the cytosol. 10-formyltetrahydrofolate:5'-phosphoribosylglycinamide formyltransferase (2.1.2.2), encoded by KAK9647910.1.
- ATP(4-) + formate + N(1)-(5-phospho-D-ribosyl)glycinamide(1-) → ADP(3-) + N(2)-formyl-N(1)-(5-phospho-D-ribosyl)glycinamide(2-) + H+ + hydrogenphosphate in the cytosol. (2.1.2.-) 0 0 0 0 1 0 0 0 0 1 0 0 0 0 1 0 0 0 0 1 0 0 0 0 1, no gene assigned.
- H+ + pyruvate → acetaldehyde + carbon dioxide in the cytosol. pyruvate carboxy-lyase (acetaldehyde-forming) (4.1.1.1), encoded by KAK9658324.1 or KAK9641388.1 or KAK9657540.1.
- acetaldehyde + H+ + pyruvate → (R)-acetoin + carbon dioxide in the cytosol. pyruvate decarboxylase facilitated (4.1.1.1), encoded by KAK9658324.1 or KAK9641388.1 or KAK9657540.1.
- acetaldehyde + D-glyceraldehyde 3-phosphate(2-) ⇌ 2-deoxy-D-ribose 5-phosphate in the cytosol. 2-deoxy-D-ribose-5-phosphate acetaldehyde-lyase (D-glyceraldehyde-3-phosphate-forming) (4.1.2.4), encoded by KAK9658017.1 or KAK9643755.1.
- D-5-deoxyribulose 1-phosphate ⇌ acetaldehyde + glycerone phosphate + 2 H+ in the cytosol. NoEC, no gene assigned.
- acyl-CoA + glycerone phosphate → 1-acylglycerone 3-phosphate + coenzyme A(4-) in the cytosol. Acyl-CoA:glycerone-phosphate O-acyltransferase (2.3.1.42), encoded by KAK9650796.1.
- ATP(4-) + coenzyme A(4-) + heptanoate → AMP(2-) + heptanoyl-CoA + diphosphate(3-) in the cytosol. long-chain-fatty-acid---CoA ligase (6.2.1.3), encoded by KAK9647996.1 or KAK9659282.1.
- water + heptanoyl-CoA → coenzyme A(4-) + H+ + heptanoate in the cytosol. acyl-CoA hydrolase (3.1.2.2|3.1.2.20), encoded by KAK9655023.1.
- ATP(4-) + coenzyme A(4-) + octanoate → AMP(2-) + octanoyl-CoA(4-) + diphosphate(3-) in the cytosol. long-chain-fatty-acid---CoA ligase (6.2.1.3), encoded by KAK9647996.1 or KAK9659282.1.
- water + octanoyl-CoA(4-) → coenzyme A(4-) + H+ + octanoate in the cytosol. acyl-CoA hydrolase (3.1.2.2|3.1.2.20), encoded by KAK9655023.1.
- ATP(4-) + coenzyme A(4-) + nonanoate → AMP(2-) + nonanoyl-CoA + diphosphate(3-) in the cytosol. long-chain-fatty-acid---CoA ligase (6.2.1.3), encoded by KAK9647996.1 or KAK9659282.1.
- water + nonanoyl-CoA → coenzyme A(4-) + H+ + nonanoate in the cytosol. acyl-CoA hydrolase (3.1.2.2|3.1.2.20), encoded by KAK9655023.1.
- ATP(4-) + coenzyme A(4-) + propionate → AMP(2-) + propionyl-CoA(4-) + diphosphate(3-) in the cytosol. Propanoate:CoA ligase (AMP-forming) (6.2.1.1|6.2.1.17), encoded by KAK9641648.1.
- L-carnitine + propionyl-CoA(4-) ⇌ coenzyme A(4-) + O-propanoylcarnitine in the cytosol. (2.3.1.7), encoded by KAK9654728.1.
- (9Z)-myristoleate + ATP(4-) + coenzyme A(4-) → (9Z)-tetradecenoyl-CoA + AMP(2-) + diphosphate(3-) in the cytosol. long-chain-fatty-acid:CoA ligase (AMP-forming) (6.2.1.3), encoded by KAK9647996.1 or KAK9659282.1.
- (10E)-heptadecenoate + ATP(4-) + coenzyme A(4-) → (10E)-heptadecenoyl-CoA + AMP(2-) + diphosphate(3-) in the cytosol. long-chain-fatty-acid:CoA ligase (AMP-forming) (6.2.1.3), encoded by KAK9647996.1 or KAK9659282.1.
- ATP(4-) + coenzyme A(4-) + heptadecanoate → AMP(2-) + heptadecanoyl-CoA + diphosphate(3-) in the cytosol. long-chain-fatty-acid---CoA ligase (6.2.1.3), encoded by KAK9647996.1 or KAK9659282.1.
- arachidate + ATP(4-) + coenzyme A(4-) → AMP(2-) + icosanoyl-CoA(4-) + diphosphate(3-) in the cytosol. long-chain-fatty-acid---CoA ligase (6.2.1.3), encoded by KAK9647996.1 or KAK9659282.1.
- ATP(4-) + behenate + coenzyme A(4-) → AMP(2-) + behenoyl-CoA(4-) + diphosphate(3-) in the cytosol. long-chain-fatty-acid---CoA ligase (6.2.1.3), encoded by KAK9647996.1 or KAK9659282.1.
- adipate(2-) + ATP(4-) + coenzyme A(4-) → adipoyl-CoA(5-) + AMP(2-) + diphosphate(3-) in the cytosol. adipate-CoA ligase (6.2.1.-), no gene assigned.
- glyoxylate + water + propionyl-CoA(4-) → (R)-2-hydroxyglutarate + coenzyme A(4-) + H+ in the cytosol. propanoyl-CoA:glyoxylate C-propanoyltransferase (thioester-hydrolysing. 2-carboxyethyl-forming);2-hydroxyglutarate glyoxylate-lyase (CoA-propanoylating) (2.3.3.11)_0_0_0_0_1_0_0_0_0_1_0_0_0_0_1_0_0_0_0_1_0_0_0_0_1, no gene assigned.
- beta-D-fructofuranose 1,6-bisphosphate(4-) ⇌ glycerone phosphate + D-glyceraldehyde 3-phosphate(2-) in the cytosol. D-fructose-1.6-bisphosphate D-glyceraldehyde-3-phosphate-lyase (glycerone-phosphate-forming) (4.1.2.13), encoded by KAK9657480.1.
- D-fructofuranose 1-phosphate(2-) ⇌ glycerone phosphate + D-glyceraldehyde in the cytosol. D-fructose 1-phosphate D-glyceraldehyde-3-phosphate-lyase (4.1.2.13), encoded by KAK9657480.1.
- glycerone phosphate + D-erythrose 4-phosphate(2-) ⇌ sedoheptulose 1,7-bisphosphate(4-) in the cytosol. sedoheptulose 1.7-bisphosphate D-glyceraldehyde-3-phosphate-lyase (4.1.2.13), encoded by KAK9657480.1.
- water + sedoheptulose 1,7-bisphosphate(4-) → hydrogenphosphate + sedoheptulose 7-phosphate(2-) in the cytosol. Sedoheptulose 1.7-bisphosphate 1-phosphohydrolase (3.1.3.11|3.1.3.37), encoded by KAK9651185.1.
- aldehydo-D-ribose 5-phosphate(2-) + D-xylulose 5-phosphate ⇌ D-glyceraldehyde 3-phosphate(2-) + sedoheptulose 7-phosphate(2-) in the cytosol. sedoheptulose-7-phosphate:D-glyceraldehyde-3-phosphate glycolaldehyde transferase (2.2.1.1), encoded by KAK9654853.1.
- D-glyceraldehyde 3-phosphate(2-) + water → D-glyceraldehyde + hydrogenphosphate in the cytosol. glyceraldehyde 3-phosphate phosphatase (3.1.3.-), no gene assigned.
- D-glyceraldehyde + H+ + NADPH(4-) → glycerol + NADP(3-) in the cytosol. glycerol:NADP+ oxidoreductase (1.1.1.2|1.1.1.21|1.1.1.72|1.1.1.372), encoded by KAK9646090.1 or KAK9642995.1 or KAK9657457.1.
- ATP(4-) + D-glyceraldehyde → ADP(3-) + D-glyceraldehyde 3-phosphate(2-) + H+ in the cytosol. ATP:D-glyceraldehyde 3-phosphotransferase (2.7.1.28), encoded by KAK9658538.1.
- beta-D-fructofuranose 6-phosphate(2-) ⇌ dihydroxyacetone + D-glyceraldehyde 3-phosphate(2-) in the cytosol. Fructose-6-phosphate aldolase (4.1.2.13) (EC 4.1.2.-), no gene assigned.
- dihydroxyacetone + H+ + NADPH(4-) → glycerol + NADP(3-) in the cytosol. glycerol:NADP+ 2-oxidoreductase (glycerone-forming) (1.1.1.156), encoded by KAK9658262.1 or KAK9654478.1 or KAK9647970.1.
- ATP(4-) + dihydroxyacetone → ADP(3-) + glycerone phosphate + H+ in the cytosol. ATP:glycerone phosphotransferase (2.7.1.29), encoded by KAK9658538.1.
- glycerone phosphate ⇌ D-glyceraldehyde 3-phosphate(2-) in the cytosol. D-glyceraldehyde-3-phosphate aldose-ketose-isomerase (5.3.1.1), encoded by KAK9647895.1.
- CTP(4-) + sedoheptulose 7-phosphate(2-) → CDP(3-) + H+ + sedoheptulose 1,7-bisphosphate(4-) in the cytosol. ATP:Sedoheptulose 7-phosphate 1-phosphotransferase (2.7.1.11), encoded by KAK9641405.1.
- CDP(3-) + reduced thioredoxin → dCDP(3-) + water + oxidized thioredoxin in the cytosol. 2'-Deoxycytidine diphosphate:oxidized-thioredoxin 2'-oxidoreductase (1.17.4.1), encoded by KAK9648367.1.
- CDP(3-) + H+ + phosphonatoenolpyruvate → CTP(4-) + pyruvate in the cytosol. NTP:pyruvate O2-phosphotransferase (2.7.1.40), encoded by KAK9651299.1.
- 1,2-diacyl-sn-glycerol + CTP(4-) → CDP(3-) + H+ + phosphatidate in the cytosol. CTP:1.2-diacyl-sn-glycerol 3-phosphotransferase (2.7.1.174), encoded by KAK9657327.1.
- CDP(3-) + water → CMP(2-) + H+ + hydrogenphosphate in the cytosol. CDP phosphohydrolase (3.6.1.5), encoded by KAK9658711.1.
- ATP(4-) + CMP(2-) → ADP(3-) + CDP(3-) in the cytosol. ATP:CMP phosphotransferase (2.7.4.14|2.7.4.25), encoded by KAK9659349.1.
- CMP(2-) + water → cytidine + hydrogenphosphate in the cytosol. cytidine-5'-monophosphate phosphohydrolase (3.1.3.5|3.1.3.91), encoded by KAK9641416.1.
- ATP(4-) + cytidine → ADP(3-) + CMP(2-) + H+ in the cytosol. ATP:cytidine 5'-phosphotransferase (2.7.1.48), encoded by KAK9654064.1.
- cytidine + GTP(4-) → CMP(2-) + GDP(3-) + H+ in the cytosol. GTP:cytidine 5'-phosphotransferase (2.7.1.48), encoded by KAK9654064.1.
- GDP(3-) + H+ + phosphonatoenolpyruvate → GTP(4-) + pyruvate in the cytosol. GTP:pyruvate 2-O-phosphotransferase (2.7.1.40), encoded by KAK9651299.1.
- GTP(4-) + uridine → GDP(3-) + H+ + UMP(2-) in the cytosol. GTP:uridine 5'-phosphotransferase (2.7.1.48), encoded by KAK9654064.1.
- water + UMP(2-) → aldehydo-D-ribose 5-phosphate(2-) + uracil in the cytosol. uracil phosphoribosyltransferas (3.2.2.-), no gene assigned.
- ATP(4-) + aldehydo-D-ribose 5-phosphate(2-) → AMP(2-) + H+ + 5-O-phosphonato-alpha-D-ribofuranosyl diphosphate(5-) in the cytosol. ATP:D-ribose-5-phosphate diphosphotransferase (2.7.6.1), encoded by KAK9643675.1.
- L-glutamine zwitterion + water + 5-O-phosphonato-alpha-D-ribofuranosyl diphosphate(5-) → L-glutamate + diphosphate(3-) + 5-phospho-beta-D-ribosylaminium(1-) in the cytosol. 5-phosphoribosylamine:diphosphate phospho-D-ribosyltransferase (glutamate-amidating) (2.4.2.14), encoded by KAK9651592.1.
- (S)-3-methyl-2-oxopentanoate + L-glutamate → 2-oxoglutarate + L-isoleucine zwitterion in the cytosol. L-Isoleucine:2-oxoglutarate aminotransferase (2.6.1.42), encoded by KAK9645631.1 or KAK9648321.1 or KAK9647950.1.
- ATP(4-) + L-isoleucine zwitterion + TRNA(Ile) → AMP(2-) + Ile-tRNA(Ile) + diphosphate(3-) in the cytosol. L-Isoleucine:tRNA(Ile) ligase (AMP-forming) (6.1.1.5), encoded by KAK9654874.1.
- 3-methyl-2-oxobutanoate + L-glutamate → 2-oxoglutarate + L-valine zwitterion in the cytosol. L-Valine:2-oxoglutarate aminotransferase (2.6.1.6|2.6.1.42), encoded by KAK9645631.1 or KAK9648321.1 or KAK9647950.1.
- ATP(4-) + TRNA(Val) + L-valine zwitterion → AMP(2-) + diphosphate(3-) + Val-tRNA(Val) in the cytosol. L-Valine:tRNAVal ligase (AMP-forming) (6.1.1.9), encoded by KAK9645944.1.
- ATP(4-) + 5-O-phosphonato-alpha-D-ribofuranosyl diphosphate(5-) → diphosphate(3-) + 1-(5-phospho-beta-D-ribosyl)-ATP(6-) in the cytosol. 1-(5-phospho-D-ribosyl)-ATP:diphosphate phospho-D-ribosyl-transferase (2.4.2.17), encoded by KAK9643547.1.
- water + 1-(5-phospho-beta-D-ribosyl)-ATP(6-) → H+ + diphosphate(3-) + 1-(5-phosphonato-beta-D-ribosyl)-5'-AMP(4-) in the cytosol. Phosphoribosyl-ATP pyrophosphohydrolase (3.6.1.31), encoded by KAK9654960.1.
- water + 1-(5-phosphonato-beta-D-ribosyl)-5'-AMP(4-) → 1-(5-phospho-beta-D-ribosyl)-5-[(5-phospho-beta-D-ribosylamino)methylideneamino]imidazole-4-carboxamide(4-) in the cytosol. 1-(5-phospho-D-ribosyl)-AMP 1.6-hydrolase (3.5.4.19), encoded by KAK9654960.1.
- 1-(5-phospho-beta-D-ribosyl)-5-[(5-phospho-beta-D-ribosylamino)methylideneamino]imidazole-4-carboxamide(4-) → 5-[(5-phospho-1-deoxy-D-ribulos-1-ylimino)methylamino]-1-(5-phospho-beta-D-ribosyl)imidazole-4-carboxamide(4-) in the cytosol. N-(5'-phospho-D-ribosylformimino)-5-amino-1- (5''-phospho-D-ribosyl)-4-imidazolecarboxamide ketol-isomerase (5.3.1.16), encoded by KAK9659188.1.
- L-glutamine zwitterion + 5-[(5-phospho-1-deoxy-D-ribulos-1-ylimino)methylamino]-1-(5-phospho-beta-D-ribosyl)imidazole-4-carboxamide(4-) → 5-amino-1-(5-phospho-D-ribosyl)imidazole-4-carboxamide(2-) + D-erythro-1-(imidazol-4-yl)glycerol 3-phosphate(2-) + L-glutamate + H+ in the cytosol. (2.4.2.-|4.1.3.-), no gene assigned.
- D-erythro-1-(imidazol-4-yl)glycerol 3-phosphate(2-) → water + 3-(imidazol-4-yl)-2-oxopropyl phosphate(2-) in the cytosol. D-erythro-1-(Imidazol-4-yl)glycerol 3-phosphate hydro-lyase (4.2.1.19), encoded by KAK9651492.1.
- 5-O-phosphonato-alpha-D-ribofuranosyl diphosphate(5-) + uracil → diphosphate(3-) + UMP(2-) in the cytosol. UMP:diphosphate phospho-D-ribosyltransferase (2.4.2.9), encoded by KAK9645152.1.
- ATP(4-) + water + nicotinate + 5-O-phosphonato-alpha-D-ribofuranosyl diphosphate(5-) → ADP(3-) + nicotinate D-ribonucleotide(2-) + hydrogenphosphate + diphosphate(3-) in the cytosol. 5-phospho-D-ribose 1-diphosphate:nicotinate ligase (ADP. diphosphate-forming) (6.3.4.21), encoded by KAK9643005.1.
- water + nicotinate D-ribonucleotide(2-) → D-ribosylnicotinate + hydrogenphosphate in the cytosol. nicotinamide ribonucleotide phosphohydrolase (3.1.3.5), encoded by KAK9641416.1.
- water + D-ribosylnicotinate ⇌ H+ + nicotinate + D-ribose in the cytosol. nicotinate D-ribonucleoside ribohydrolase (3.2.2.3), encoded by KAK9643408.1.
- ATP(4-) + D-ribose → ADP(3-) + H+ + aldehydo-D-ribose 5-phosphate(2-) in the cytosol. ATP:D-ribose 5-phosphotransferase (2.7.1.15), encoded by KAK9659462.1.
- water + aldehydo-D-ribose 5-phosphate(2-) → hydrogenphosphate + D-ribose in the cytosol. (3.1.3.-), no gene assigned.
- aldehydo-D-ribose 5-phosphate(2-) + uracil → water + pseudouridine 5'-phosphate(2-) in the cytosol. uracil hydro-lyase (adding D-ribose 5-phosphate pseudouridine-5'-phosphate-forming) (4.2.1.70) (EC 5.4.99.-, 5.4.99.25, 5.4.99.44, 5.4.99.45), encoded by KAK9654253.1 or KAK9654254.1.
- water + pseudouridine 5'-phosphate(2-) → hydrogenphosphate + pseudouridine in the cytosol. pseudouridine-5'-phosphate phosphohydrolase (3.1.3.96), encoded by KAK9648898.1.
- D-ribulose 5-phosphate ⇌ aldehydo-D-ribose 5-phosphate(2-) in the cytosol. D-ribose-5-phosphate aldose-ketose-isomerase (5.3.1.6), encoded by KAK9648913.1 or KAK9647894.1.
- alpha-D-ribose 1-phosphate(2-) ⇌ aldehydo-D-ribose 5-phosphate(2-) in the cytosol. D-Ribose 1.5-phosphomutase (5.4.2.2|5.4.2.7), encoded by KAK9653729.1.
- guanine + 5-O-phosphonato-alpha-D-ribofuranosyl diphosphate(5-) → GMP(2-) + diphosphate(3-) in the cytosol. GMP:diphosphate 5-phospho-D-ribosyltransferase (2.4.2.7|2.4.2.8|2.4.2.22), encoded by KAK9642957.1.
- ATP(4-) + GMP(2-) → ADP(3-) + GDP(3-) in the cytosol. ATP:GMP phosphotransferase (2.7.4.8), encoded by KAK9654364.1.
- GTP(4-) + H+ + alpha-D-mannose 1-phosphate(2-) → GDP-alpha-D-mannose(2-) + diphosphate(3-) in the cytosol. GTP:D-mannose-1-phosphate guanylyltransferase (2.7.7.13), encoded by KAK9651280.1.
- dolichyl phosphate + GDP-alpha-D-mannose(2-) → dolichyl D-mannosyl phosphate + GDP(3-) + 2 H+ in the cytosol. GDPmannose:dolichyl-phosphate O-D-mannosyltransferase (2.4.1.83), encoded by KAK9657613.1.
- dolichyl D-mannosyl phosphate + H+ → dolichyl phosphate + (1->4)-beta-D-mannan in the cytosol. mannosyl transferase (2.4.1.-), no gene assigned.
- 6.1736 (1->4)-beta-D-mannan → mannan 1 g in the cytosol. artificial, no gene assigned.
- GTP(4-) + water → 7,8-dihydroneopterin 3'-triphosphate(4-) + formate + H+ in the cytosol. GTP 7,8-8,9-dihydrolase(3.5.4.16), encoded by KAK9659400.1.
- 7,8-dihydroneopterin 3'-triphosphate(4-) + 3 water → 7,8-dihydroneopterin + 2 H+ + 3 hydrogenphosphate in the cytosol. 7,8-dihydroneopterin-3'-triphosphate phosphohydrolase (alkaline optimum) (3.6.1.-) (EC 3.1.3.1, 3.1.3.54, 3.1.7.6), encoded by KAK9651160.1 or KAK9659327.1.
- 7,8-dihydroneopterin → 2-amino-6-(hydroxymethyl)-7,8-dihydropteridin-4-one + glycolaldehyde in the cytosol. 7,8-dihydroneopterin glycolaldehyde-lyase [6-(hydroxymethyl)-7,8-dihydropterin-forming] (4.1.2.25), encoded by KAK9648003.1.
- 2-amino-6-(hydroxymethyl)-7,8-dihydropteridin-4-one + 4-aminobenzoate → 7,8-dihydropteroate + water in the cytosol. 6-(hydroxymethyl)-7.8-dihydropterin:4-aminobenzoate 2-amino-4-hydroxydihydropteridine-6-methenyltransferase (2.5.1.15), encoded by KAK9648003.1.
- 2-amino-6-(hydroxymethyl)-7,8-dihydropteridin-4-one + ATP(4-) → (7,8-dihydropterin-6-yl)methyl diphosphate(3-) + AMP(2-) + H+ in the cytosol. ATP:6-hydroxymethyl-7.8-dihydropterin 6'-diphosphotransferase (2.7.6.3), encoded by KAK9648003.1.
- (7,8-dihydropterin-6-yl)methyl diphosphate(3-) + 4-aminobenzoate → 7,8-dihydropteroate + diphosphate(3-) in the cytosol. (7.8-dihydropterin-6-yl)methyl diphosphate:4-aminobenzoate 2-amino-4-hydroxy-7.8-dihydropteridine-6-methenyltransferase (2.5.1.15), encoded by KAK9648003.1.
- GTP(4-) + 3 water → 2,5-diamino-4-hydroxy-6-(5-phosphonatoribosylamino)pyrimidine + formate + 2 H+ + diphosphate(3-) in the cytosol. GTP 7.8-8.9-dihydrolase (diphosphate-forming) (3.5.4.25), encoded by KAK9654829.1.
- 2,5-diamino-4-hydroxy-6-(5-phosphonatoribosylamino)pyrimidine + H+ + NADPH(4-) → 2,5-diamino-6-(1-D-ribitylamino)pyrimidin-4(3H)-one 5'-phosphate(2-) + NADP(3-) in the cytosol. 2,5-diamino-6-(5-phospho-D-ribitylamino)pyrimidin-4(3H)-one:NADP+ 1'-oxidoreductase (1.1.1.302), encoded by KAK9648272.1.
- GTP(4-) + water → GDP(3-) + H+ + hydrogenphosphate in the cytosol. (3.6.1.5|3.6.5.1|3.6.5.2|3.6.5.3|3.6.5.4|3.6.5.5|3.6.5.6), encoded by KAK9658711.1.
- GTP(4-) + 2 water → GMP(2-) + 2 H+ + 2 hydrogenphosphate in the cytosol. Apyrase(3.6.1.5), encoded by KAK9658711.1.
- 0.716 ATP(4-) + 0.697 CTP(4-) + 0.718 GTP(4-) + water + 3.064 H+ + 0.934 UTP(4-) → 3.064 diphosphate(3-) + RNA 1 g in the cytosol. artificial, no gene assigned.
- ATP(4-) + hydrogencarbonate + pyruvate → ADP(3-) + H+ + oxaloacetate(2-) + hydrogenphosphate in the cytosol. Pyruvate:carbon-dioxide ligase (ADP-forming) (6.4.1.1), encoded by KAK9648474.1.
- ATP(4-) + oxaloacetate(2-) → ADP(3-) + carbon dioxide + phosphonatoenolpyruvate in the cytosol. ATP:oxaloacetate carboxy-lyase (transphosphorylating phosphoenolpyruvate-forming) (4.1.1.49), encoded by KAK9651269.1.
- 2-phosphonato-D-glycerate(3-) ⇌ water + phosphonatoenolpyruvate in the cytosol. 2-phospho-D-glycerate hydro-lyase (phosphoenolpyruvate-forming) (4.2.1.11), encoded by KAK9651372.1 or KAK9651371.1.
- H+ + oxaloacetate(2-) → carbon dioxide + pyruvate in the cytosol. oxaloacetate carboxy-lyase (pyruvate-forming) (EC 4.1.3.17, 4.1.1.3, 1.1.1.38, 1.1.1.40, 4.1.1.112), encoded by KAK9654237.1.
- H+ + NADH(2-) + pyruvate → (R)-lactate + NAD(1-) in the cytosol. (R)-Lactate:NAD+ oxidoreductase (1.1.1.28), encoded by KAK9655206.1.
- NAD(1-) + hydrogenphosphate → ADP-D-ribose 1',2'-cyclic phosphate(3-) + water + nicotinamide in the cytosol. 2'-phosphotransferase (2.7.1.160), encoded by KAK9653811.1.
- ADP-D-ribose 1',2'-cyclic phosphate(3-) + water → ADP ribose 1''-phosphate + H+ in the cytosol. phosphohydrolase (3.1.4.-), no gene assigned.
- ATP(4-) + NAD(1-) → ADP(3-) + H+ + NADP(3-) in the cytosol. ATP:NAD+ 2'-phosphotransferase (2.7.1.23), encoded by KAK9653649.1.
- water + NAD(1-) → AMP(2-) + 2 H+ + NMN(-) in the cytosol. NAD+ phosphohydrolase (3.6.1.9|3.6.1.22), encoded by KAK9659378.1.
- ATP(4-) + H+ + NMN(-) → NAD(1-) + diphosphate(3-) in the cytosol. ATP:nicotinamide-nucleotide adenylyltransferase (2.7.7.1|2.7.7.18), encoded by KAK9659494.1 or KAK9651142.1 or KAK9648429.1 or KAK9659495.1.
- trans-cinnamate(1-) + 2 water + NAD(1-) → acetate + benzoate(1-) + 2 H+ + NADH(2-) in the cytosol. trans-cinnamate beta-oxidation, three-step reaction (addition of water, oxidation, cleavage) (4.2.1.17|1.1.1.35|2.3.1.169, encoded by KAK9654761.1 or KAK9647863.1 or KAK9643506.1 or KAK9650758.1.
- benzoate(1-) + H+ + NADPH(4-) + dioxygen → water + NADP(3-) + salicylate in the cytosol. benzoate.NADPH:oxygen oxidoreductase (2-hydroxylating) (1.14.13.-), no gene assigned.
- 2 H+ + NADH(2-) + dioxygen + salicylate → Catechol + carbon dioxide + water + NAD(1-) in the cytosol. salicylate.NADH:oxygen oxidoreductase (1-hydroxylating. decarboxylating) (1.14.13.1), encoded by KAK9654735.1 or KAK9643160.1.
- 2,5-furandimethanol + NAD(1-) ⇌ H+ + 5-hydroxymethylfurfural + NADH(2-) in the cytosol. hydroxymethylfurfural reductase (1.1.1.-), no gene assigned.
- (2-hydroxyphenyl)acetate + H+ + NADH(2-) + dioxygen → water + homogentisate + NAD(1-) in the cytosol. (1.14.13.-), no gene assigned.
- L-iditol + NAD(1-) ⇌ H+ + NADH(2-) + L-sorbopyranose in the cytosol. L-iditol:NAD+ 2-oxidoreductase (1.1.1.14), encoded by KAK9654943.1 or KAK9641500.1 or KAK9655121.1 or KAK9654590.1.
- (S)-1-pyrroline-5-carboxylate + 2 H+ + NADH(2-) → NAD(1-) + L-proline zwitterion in the cytosol. L-Proline:NAD+ 5-oxidoreductase (1.5.1.2), encoded by KAK9641913.1 or KAK9658328.1.
- NAD(1-) + L-rhamnose → H+ + NADH(2-) + L-rhamnono-1,4-lactone in the cytosol. L-rhamnose:NAD+ 1-oxidoreductase (1.1.1.378), encoded by KAK9643533.1.
- 3-methylthiopropanal + H+ + NADH(2-) → methionol + NAD(1-) in the cytosol. alcohol dehydrogenase (1.1.1.1), encoded by KAK9643535.1 or KAK9653621.1.
- NAD(1-) + D-ribitol ⇌ H+ + NADH(2-) + D-ribulose in the cytosol. Ribitol:NAD+ 2-oxidoreductase (1.1.1.56), encoded by KAK9654603.1.
- H+ + NADH(2-) + D-xylose → NAD(1-) + xylitol in the cytosol. xylitol:NAD+ oxidoreductase (1.1.1.307), encoded by KAK9645328.1.
- NAD(1-) + xylitol ⇌ H+ + NADH(2-) + D-xylulose in the cytosol. xylitol:NAD+ 2-oxidoreductase (D-xylulose-forming) (1.1.1.9|1.1.1.14), encoded by KAK9654943.1 or KAK9641500.1 or KAK9655121.1 or KAK9654590.1.
- H+ + NADH(2-) + nitrate → water + NAD(1-) + nitrite in the cytosol. nitrite:NAD+ oxidoreductase; NADH:nitrate oxidoreductase (1.7.1.2|1.7.1.3) (EC 1.7.1.1), encoded by KAK9658765.1.
- water + NAD(1-) + 9H-xanthine → 3 H+ + NADH(2-) + Urate C5H4N4O3 in the cytosol. xanthine:NAD+ oxidoreductase (1.17.1.4), encoded by KAK9650780.1.
- 5 H+ + 3 NADH(2-) + nitrite → 2 water + 3 NAD(1-) + ammonium in the cytosol. ammonia:NAD+ oxidoreductase (1.7.1.4|1.7.1.15), encoded by KAK9654779.1.
- water + indol-3-ylacetaldehyde + NAD(1-) → 2 H+ + indole-3-acetate + NADH(2-) in the cytosol. Indole-3-acetaldehyde:NAD+ oxidoreductase (1.2.1.3), encoded by KAK9650533.1.
- H+ + (S)-methylmalonate semialdehyde + NADH(2-) → (S)-3-hydroxyisobutyrate + NAD(1-) in the cytosol. 3-Hydroxy-2-methylpropanoate:NAD+ oxidoreductase (1.1.1.31|1.1.1.35), encoded by KAK9658778.1.
- 3-aminopropanal + water + NAD(1-) → beta-alanine zwitterion + H+ + NADH(2-) in the cytosol. 3-aminopropanal:NAD+ oxidoreductase (1.2.1.3|1.2.1.5|1.2.1.19), encoded by KAK9650533.1.
- beta-alanine zwitterion + ATP(4-) + (R)-pantoate → AMP(2-) + H+ + (R)-pantothenate + diphosphate(3-) in the cytosol. (R)-Pantoate:beta-alanine ligase (AMP-forming) (6.3.2.1), encoded by KAK9658706.1.
- ATP(4-) + (R)-pantothenate → (R)-4'-phosphonatopantothenate(3-) + ADP(3-) + H+ in the cytosol. ATP:pantothenate 4'-phosphotransferase (2.7.1.33), encoded by KAK9657955.1.
- (R)-4'-phosphonatopantothenate(3-) + ATP(4-) + L-cysteine zwitterion → N-[(R)-4-phosphonatopantothenoyl]-L-cysteinate(3-) + AMP(2-) + H+ + diphosphate(3-) in the cytosol. (R)-4'-phosphopantothenate:L-cysteine ligase (ATP-utilizing) (6.3.2.51), encoded by KAK9657951.1.
- N-[(R)-4-phosphonatopantothenoyl]-L-cysteinate(3-) + H+ → carbon dioxide + D-pantetheine 4'-phosphate(2-) in the cytosol. N-[(R)-4'-Phosphopantothenoyl]-L-cysteine carboxy-lyase (4.1.1.36), encoded by KAK9648297.1.
- ATP(4-) + H+ + D-pantetheine 4'-phosphate(2-) → 3'-dephospho-CoA(2-) + diphosphate(3-) in the cytosol. ATP:pantetheine-4'-phosphate adenylyltransferase (2.7.7.3), encoded by KAK9650528.1.
- ATP(4-) + 3'-dephospho-CoA(2-) → ADP(3-) + coenzyme A(4-) + H+ in the cytosol. ATP:dephospho-CoA 3'-phosphotransferase (2.7.1.24), encoded by KAK9659514.1.
- H+ + NADH(2-) + phenylglyoxylate → (S)-mandelate + NAD(1-) in the cytosol. (S)-mandelate:NAD+ 2-oxidoreductase (1.1.1.379)_0_0_0_0_1_0_0_0_0_1_0_0_0_0_1_0_0_0_0_1_0_0_0_0_1 (EC 1.1.1.-), no gene assigned.
- 4'-apo-beta-carotenal + water + NAD(1-) → H+ + NADH(2-) + neurosporaxanthin in the cytosol. 4'-apo-beta.psi-carotenal:NAD+ oxidoreductase (1.2.1.82), encoded by KAK9650998.1.
- 5 H+ + 3 NADPH(4-) + nitrite → 2 water + 3 NADP(3-) + ammonium in the cytosol. ammonia:NADP+ oxidoreductase (1.7.1.4), encoded by KAK9654779.1.
- H+ + NADPH(4-) + D-xylulose → D-arabinitol + NADP(3-) in the cytosol. D-arabinitol:NADP+ oxidoreductase (1.1.1.287), encoded by KAK9645348.1 or KAK9645347.1.
- ATP(4-) + D-xylulose → ADP(3-) + H+ + D-xylulose 5-phosphate in the cytosol. ATP:D-xylulose 5-phosphotransferase (2.7.1.17), encoded by KAK9658817.1.
- D-ribulose 5-phosphate ⇌ D-xylulose 5-phosphate in the cytosol. D-Ribulose-5-phosphate 3-epimerase (5.1.3.1), encoded by KAK9645051.1.
- H+ + NADPH(4-) + D-ribulose → D-arabinitol + NADP(3-) in the cytosol. D-arabinitol:NADP+ oxidoreductase (1.1.1.287), encoded by KAK9645348.1 or KAK9645347.1.
- water + L-rhamnono-1,4-lactone → H+ + L-rhamnonate in the cytosol. L-rhamno-1.4-lactone lactonohydrolase (3.1.1.65), encoded by KAK9643534.1.
- H+ + NADPH(4-) + L-sorbopyranose → NADP(3-) + D-sorbitol in the cytosol. D-glucitol:NADP+ oxidoreductase (1.1.1.289), encoded by KAK9658863.1.
- D-galactopyranose + D-sorbitol ⇌ water + melibiitol in the cytosol. Melibiitol galactohydrolase (3.2.1.22), encoded by KAK9641592.1 or KAK9641589.1.
- benzoate(1-) + H+ + NADPH(4-) + dioxygen → 4-hydroxybenzoate + water + NADP(3-) in the cytosol. (1.14.13.12), encoded by KAK9645055.1.
- cytidine + dATP(4-) → CMP(2-) + dADP(3-) + H+ in the cytosol. dATP:cytidine 5'-phosphotransferase (2.7.1.48), encoded by KAK9654064.1.
- cytidine + ITP(4-) → CMP(2-) + H+ + IDP(3-) in the cytosol. ITP:cytidine 5'-phosphotransferase (2.7.1.48), encoded by KAK9654064.1.
- cytidine + dCTP(4-) → CMP(2-) + dCDP(3-) + H+ in the cytosol. dCTP:cytidine 5'-phosphotransferase (2.7.1.48), encoded by KAK9654064.1.
- cytidine + UTP(4-) → CMP(2-) + H+ + UDP(3-) in the cytosol. UTP:cytidine 5'-phosphotransferase (2.7.1.48), encoded by KAK9654064.1.
- water + UDP(3-) → H+ + hydrogenphosphate + UMP(2-) in the cytosol. UDP phosphohydrolase (3.6.1.5|3.6.1.6), encoded by KAK9658711.1.
- cytidine + dUTP(4-) → CMP(2-) + dUDP(3-) + H+ in the cytosol. dUTP:cytidine 5'-phosphotransferase (2.7.1.48), encoded by KAK9654064.1.
- cytidine + dGTP(4-) → CMP(2-) + dGDP(3-) + H+ in the cytosol. dGTP:cytidine 5'-phosphotransferase (2.7.1.48), encoded by KAK9654064.1.
- cytidine + dTTP(4-) → CMP(2-) + dTDP(3-) + H+ in the cytosol. dTTP:cytidine 5'-phosphotransferase (2.7.1.48), encoded by KAK9654064.1.
- dTDP(3-) + water → dTMP(2-) + H+ + hydrogenphosphate in the cytosol. dTDP phosphohydrolase (3.6.1.5), encoded by KAK9658711.1.
- cytidine + water + H+ → ammonium + uridine in the cytosol. Cytidine aminohydrolase (3.5.4.5), encoded by KAK9646054.1.
- dCTP(4-) + uridine → dCDP(3-) + H+ + UMP(2-) in the cytosol. dCTP:uridine 5'-phosphotransferase (2.7.1.48), encoded by KAK9654064.1.
- uridine + UTP(4-) → H+ + UDP(3-) + UMP(2-) in the cytosol. UTP:uridine 5'-phosphotransferase (2.7.1.48), encoded by KAK9654064.1.
- dTTP(4-) + uridine → dTDP(3-) + H+ + UMP(2-) in the cytosol. dTTP:uridine 5'-phosphotransferase (2.7.1.48), encoded by KAK9654064.1.
- ITP(4-) + uridine → H+ + IDP(3-) + UMP(2-) in the cytosol. ITP:uridine 5'-phosphotransferase (2.7.1.48), encoded by KAK9654064.1.
- dATP(4-) + uridine → dADP(3-) + H+ + UMP(2-) in the cytosol. dATP:uridine 5'-phosphotransferase (2.7.1.48), encoded by KAK9654064.1.
- ATP(4-) + uridine → ADP(3-) + H+ + UMP(2-) in the cytosol. ATP:uridine 5'-phosphotransferase (2.7.1.48), encoded by KAK9654064.1.
- CTP(4-) + H+ + phosphatidate → CDP-diacylglycerol(2-) + diphosphate(3-) in the cytosol. CTP:phosphatidate cytidyltransferase (2.7.7.41), encoded by KAK9643254.1.
- CDP-diacylglycerol(2-) + myo-Inositol → CMP(2-) + H+ + 1-phosphatidyl-1D-myo-inositol(1-) in the cytosol. CDP-diacylglycerol:myo-inositol 3-phosphatidyltransferase (2.7.8.11), encoded by KAK9655089.1.
- ATP(4-) + 1-phosphatidyl-1D-myo-inositol(1-) → ADP(3-) + H+ + 1-phosphatidyl-1D-myo-inositol 3-phosphate(3-) in the cytosol. ATP:1-phosphatidyl-1D-myo-inositol 3-phosphotransferase (2.7.1.137|2.7.1.154) (EC 2.7.11.1), encoded by KAK9647965.1.
- ATP(4-) + 1-phosphatidyl-1D-myo-inositol 3-phosphate(3-) → ADP(3-) + H+ + 1-phosphatidyl-1D-myo-inositol 3,5-bisphosphate(5-) in the cytosol. ATP:1-phosphatidyl-1D-myo-inositol-3-phosphate 5-phosphotransferase (2.7.1.150), encoded by KAK9651298.1.
- water + 1-phosphatidyl-1D-myo-inositol 3,5-bisphosphate(5-) → hydrogenphosphate + 1-phosphatidyl-1D-myo-inositol 3-phosphate(3-) in the cytosol. phosphatidylinositol 3.5-bisphosphate 5-phosphatase (3.1.3.-), no gene assigned.
- water + 1-phosphatidyl-1D-myo-inositol 3-phosphate(3-) → hydrogenphosphate + 1-phosphatidyl-1D-myo-inositol(1-) in the cytosol. 1-Phosphatidyl-1D-myo-inositol 3-phosphate 3-phosphohydrolase (3.1.3.64|3.1.3.67), encoded by KAK9647805.1 or KAK9647807.1.
- ATP(4-) + 1-phosphatidyl-1D-myo-inositol(1-) → ADP(3-) + H+ + 1-phosphatidyl-1D-myo-inositol 4-phosphate(3-) in the cytosol. ATP:1-Phosphatidyl-1D-myo-inositol 4-phosphotransferase (2.7.1.67), encoded by KAK9643473.1.
- ATP(4-) + 1-phosphatidyl-1D-myo-inositol 4-phosphate(3-) → ADP(3-) + H+ + 1-phosphatidyl-1D-myo-inositol 4,5-bisphosphate(5-) in the cytosol. ATP:1-phosphatidyl-1D-myo-inositol-4-phosphate 5-phosphotransferase (2.7.1.68), encoded by KAK9658071.1.
- water + 1-phosphatidyl-1D-myo-inositol 4,5-bisphosphate(5-) → hydrogenphosphate + 1-phosphatidyl-1D-myo-inositol 4-phosphate(3-) in the cytosol. Phosphatidyl-myo-inositol-4.5-bisphosphate 4-phosphohydrolase (3.1.3.36), encoded by KAK9643465.1.
- water + 1-phosphatidyl-1D-myo-inositol 4-phosphate(3-) → hydrogenphosphate + 1-phosphatidyl-1D-myo-inositol(1-) in the cytosol. phosphatidyl-myo-inositol-4-phosphate 4-phosphohydrolase (3.1.3.-), no gene assigned.
- water + 1-phosphatidyl-1D-myo-inositol(1-) → 1,2-diacyl-sn-glycerol + H+ + 1D-myo-inositol 1-phosphate in the cytosol. 1-Phosphatidyl-D-myo-inositol inositolphosphohydrolase (3.1.4.3|3.1.4.11|4.6.1.13), encoded by KAK9650855.1.
- 1,2-diacyl-sn-glycerol + acyl-CoA + 2 H+ → coenzyme A(4-) + triglyceride in the cytosol. acyl-CoA:1.2-diacyl-sn-glycerol O-acyltransferase (2.3.1.20), encoded by KAK9654245.1.
- water + triglyceride → 1,2-diacyl-sn-glycerol + fatty acid in the cytosol. triacylglycerol acylhydrolase (3.1.1.3), encoded by KAK9650518.1.
- 1,2-diacyl-sn-glycerol + CDP-ethanolamine(1-) → CMP(2-) + H+ + phosphatidylethanolamine zwitterion in the cytosol. CDPethanolamine:1.2-diacylglycerol ethanolaminephosphotransferase (2.7.8.1), encoded by KAK9645926.1.
- water + phosphatidylethanolamine zwitterion → 1-acyl-sn-glycero-3-phosphoethanolamine + fatty acid in the cytosol. phosphatidylethanolamine 2-acylhydrolase (3.1.1.4), encoded by KAK9647808.1.
- water + phosphatidylethanolamine zwitterion → 1,2-diacyl-sn-glycerol + O-phosphonatoethanaminium(1-) + H+ in the cytosol. Phosphatidylethanolamine ethanolaminephosphohydrolase (3.1.4.3), encoded by KAK9641837.1.
- 1,2-diacyl-sn-glycerol + CDP-choline(1-) → CMP(2-) + 1,2-diacyl-sn-glycero-3-phosphocholine in the cytosol. (2.7.8.2), encoded by KAK9658010.1.
- 2 water + 1,2-diacyl-sn-glycero-3-phosphocholine → 2 fatty acid + sn-glycero-3-phosphocholine + H+ in the cytosol. phosphatidylcholine acylhydrolase (3.1.1.4|3.1.1.5) (EC 3.1.1.32), encoded by KAK9647808.1.
- sn-glycero-3-phosphocholine + water → choline + sn-glycerol 3-phosphate(2-) + H+ in the cytosol. sn-Glycero-3-phosphocholine glycerophosphohydrolase (3.1.4.2|3.1.4.46), encoded by KAK9658651.1.
- water + 1,2-diacyl-sn-glycero-3-phosphocholine → 1-O-acyl-sn-glycero-3-phosphocholine(1+) + fatty acid in the cytosol. phosphatidylcholine 2-acylhydrolase (3.1.1.4), encoded by KAK9647808.1.
- 1-O-acyl-sn-glycero-3-phosphocholine(1+) + acyl-CoA → coenzyme A(4-) + H+ + 1,2-diacyl-sn-glycero-3-phosphocholine in the cytosol. Acyl-CoA:1-acyl-sn-glycero-3-phosphocholine O-acyltransferase (2.3.1.23), encoded by KAK9651474.1.
- water + 1,2-diacyl-sn-glycero-3-phosphocholine → choline + 2 H+ + phosphatidate in the cytosol. phosphatidylcholine phosphatidohydrolase (3.1.4.4), encoded by KAK9658109.1.
- water + phosphatidate → 1,2-diacyl-sn-glycerol + hydrogenphosphate in the cytosol. (3.1.3.4), encoded by KAK9654964.1.
- 1,2-diacyl-sn-glycerol + water → 2-monoglyceride + fatty acid in the cytosol. triacylglycerol lipase (3.1.1.3), encoded by KAK9650518.1.
- 2-monoglyceride + acyl-CoA + 2 H+ → 1,2-diacyl-sn-glycerol + coenzyme A(4-) in the cytosol. acyl-CoA:2-acylglycerol O-acyltransferase (2.3.1.22), encoded by KAK9651063.1.
- 2 H+ + phosphatidate → 0.6582 phosphatidate 1 g (monounsaturated) in the cytosol. Phosphatidate 1 g (monounsaturated) transport, no gene assigned.
- 1,2-diacyl-sn-glycero-3-phosphocholine → 0.7454 Phosphocholine 1 g (monounsaturated) in the cytosol. Phosphocholine 1 g (monounsaturated) transport, no gene assigned.
- 1-O-acyl-sn-glycero-3-phosphocholine(1+) + water → fatty acid + sn-glycero-3-phosphocholine + H+ in the cytosol. 1-Acyl-sn-glycero-3-phosphocholine acylhydrolase (3.1.1.5), encoded by KAK9648081.1.
- CTP(4-) + O-phosphonatoethanaminium(1-) + H+ → CDP-ethanolamine(1-) + diphosphate(3-) in the cytosol. CTP:ethanolamine-phosphate cytidylyltransferase (2.7.7.14), encoded by KAK9648295.1.
- phosphatidylethanolamine zwitterion → 0.7033 phosphatidylethanolamine 1 g (monounsaturated) in the cytosol. phosphatidylethanolamine zwitterion transport, no gene assigned.
- water + 1D-myo-inositol 1-phosphate → myo-Inositol + hydrogenphosphate in the cytosol. 1D-myo-inositol 1-phosphate phosphohydrolase (3.1.3.25), encoded by KAK9654651.1.
- myo-Inositol + dioxygen → D-glucopyranuronate + water + H+ in the cytosol. myo-Inositol:oxygen oxidoreductase (1.13.99.1), encoded by KAK9647969.1.
- D-galactopyranose + myo-Inositol ⇌ alpha-D-galactosyl-(1->3)-1D-myo-inositol + water in the cytosol. 1-D-Galactosyl-myo-inositol galactohydrolase (3.2.1.22), encoded by KAK9641592.1 or KAK9641589.1.